Cardiolipin Biosynthesis CL(i-13:0/14:0/i-17:0/23:0) (SMP0677564)

Organism: Rattus norvegicus
Category: Metabolite Pathway / Metabolic
Propagated by homology from SMP0231573

Summary
Cardiolipin (CL) is an important component of the inner mitochondrial membrane where it constitutes about 20% of the total lipid composition. It is essential for the optimal function of numerous enzymes that are involved in mitochondrial energy metabolism (Wikipedia). Cardiolipin biosynthesis occurs mainly in the mitochondria, but there also exists an alternative synthesis route for CDP-diacylglycerol that takes place in the endoplasmic reticulum. This second route may supplement this pathway. All membrane-localized enzymes are coloured dark green in the image. First, dihydroxyacetone phosphate (or glycerone phosphate) from glycolysis is used by the cytosolic enzyme glycerol-3-phosphate dehydrogenase [NAD(+)] to synthesize sn-glycerol 3-phosphate. Second, the mitochondrial outer membrane enzyme glycerol-3-phosphate acyltransferase esterifies an acyl-group to the sn-1 position of sn-glycerol 3-phosphate to form 1-acyl-sn-glycerol 3-phosphate (lysophosphatidic acid or LPA). Third, the enzyme 1-acyl-sn-glycerol-3-phosphate acyltransferase converts LPA into phosphatidic acid (PA or 1,2-diacyl-sn-glycerol 3-phosphate) by esterifying an acyl-group to the sn-2 position of the glycerol backbone. PA is then transferred to the inner mitochondrial membrane to continue cardiolipin synthesis. Fourth, magnesium-dependent phosphatidate cytidylyltransferase catalyzes the conversion of PA into CDP-diacylglycerol. Fifth, CDP-diacylglycerol--glycerol-3-phosphate 3-phosphatidyltransferase synthesizes phosphatidylglycerophosphate (PGP). Sixth, phosphatidylglycerophosphatase and protein-tyrosine phosphatase dephosphorylates PGP to form phosphatidylglycerol (PG). Last, cardiolipin synthase catalyzes the synthesis of cardiolipin by transferring a phosphatidyl group from a second CDP-diacylglycerol to PG. It requires a divalent metal cation cofactor.

References
PMID 15057822, PMID 22673903, PMID 15489334, PMID 15632090